5-methoxybenzimidazolyl adenosylcobamide biosynthesis from adenosylcobinamide-GDP in an organism or community that the file does not name
Subsystem of output_orthofinder_from_UTI89 (PaulineGHG/aucomana), a genome-scale metabolic model of an organism or community that the file does not name. It holds 3 reactions and 5 genes.

1. CobT, subunit of dimethylbenzimidazole phosphoribosyltransferase
   β-nicotinate D-ribonucleotide + 5-methoxybenzimidazole → 5-methoxybenzimidazole ribotide phosphate + nicotinate + H+  (cytosol)
   Genes: (ECIAI1_1158) or (ECIAI1_2072) or (ECIAI1_1157)

2. cobalamin 5'-phosphate synthase / cobalamin synthase
   adenosylcobinamide-GDP + 5-methoxybenzimidazole ribotide phosphate → Coα-[α-(5-methoxybenzimidazolyl)]-Coβ-adenosylcobamide 5'-phosphate + GMP + H+  (cytosol)
   Genes: ECIAI1_2073

3. alpha-ribazole-5'-phosphate phosphatase
   Coα-[α-(5-methoxybenzimidazolyl)]-Coβ-adenosylcobamide 5'-phosphate + H2O → Coα-[α-(5-methoxybenzimidazolyl)]-Coβ-adenosylcobamide + phosphate  (cytosol)
   Genes: ECIAI1_0622